De Novo Triacylglycerol Biosynthesis TG(20:3(8Z,11Z,14Z)/22:5(7Z,10Z,13Z,16Z,19Z)/20:5(5Z,8Z,11Z,14Z,17Z)) (PW143237)

Organism: Mus musculus
Category: Metabolic
Propagated by homology from PW036126

Description
A triglyceride (TG, triacylglycerol, TAG, or triacylglyceride) is an ester derived from glycerol and three fatty acids. Triglycerides are the main constituents of body fat in humans and other animals, as well as vegetable fat. They are also present in the blood to enable the bidirectional transference of adipose fat and blood glucose from the liver, and are a major component of human skin oils. (Wikipedia) De novo biosynthesis of triglycerides is also known as the phosphatidic acid pathway, and it is mainly associated with the liver and adipose tissue. All membrane-localized enzymes are coloured dark green in the image. First, dihydroxyacetone phosphate (or glycerone phosphate) from glycolysis is used by the cytosolic enzyme glycerol-3-phosphate dehydrogenase [NAD(+)] to synthesize sn-glycerol 3-phosphate. Second, the mitochondrial outer membrane enzyme glycerol-3-phosphate acyltransferase esterifies an acyl-group to the sn-1 position of sn-glycerol 3-phosphate to form 1-acyl-sn-glycerol 3-phosphate (lysophosphatidic acid or LPA). The next three steps are localized to the endoplasmic reticulum membrane. The enzyme 1-acyl-sn-glycerol-3-phosphate acyltransferase converts LPA into phosphatidic acid (1,2-diacyl-sn-glycerol 3-phosphate) by esterifying an acyl-group to the sn-2 position of the glycerol backbone. Next, magnesium-dependent phosphatidate phosphatase catalyzes the conversion of phosphatidic acid into diacylglycerol. Last, the enzyme diacylglycerol O-acyltransferase synthesizes triacylglycerol from diacylglycerol and a fatty acyl-CoA.

Reactions among these elements
1. Dihydroxyacetone phosphate + NADH => Glycerol 3-phosphate + NAD; enzyme: Glycerol-3-phosphate dehydrogenase [NAD(+)], cytoplasmic (Gpd1)
2. Dihomo-γ-Linolenoyl-CoA + Glycerol 3-phosphate => Coenzyme A + LysoPA(20:3(8Z,11Z,14Z)/0:0); enzyme: Glycerol-3-phosphate acyltransferase (Gpam)
3. LysoPA(20:3(8Z,11Z,14Z)/0:0) + Clupanodonoyl-CoA => Coenzyme A + PA(20:3(8Z,11Z,14Z)/22:5(7Z,10Z,13Z,16Z,19Z)); enzyme: 1-Acyl-sn-glycerol-3-phosphate acyltransferase (Agpat2)
4. PA(20:3(8Z,11Z,14Z)/22:5(7Z,10Z,13Z,16Z,19Z)) + Water => DG(20:3(8Z,11Z,14Z)/22:5(7Z,10Z,13Z,16Z,19Z)/0:0) + Phosphate; enzyme: Phosphatidate phosphatase (Lpin1)
5. DG(20:3(8Z,11Z,14Z)/22:5(7Z,10Z,13Z,16Z,19Z)/0:0) + Eicosapentaenoyl-CoA => TG(20:3(8Z,11Z,14Z)/22:5(7Z,10Z,13Z,16Z,19Z)/20:5(5Z,8Z,11Z,14Z,17Z)) + Coenzyme A; enzyme: Diacylglycerol O-acyltransferase

Proteins
Glycerol-3-phosphate dehydrogenase [NAD(+)], cytoplasmic (Gpd1, P13707); Glycerol-3-phosphate dehydrogenase [NAD(+)], cytoplasmic (Gpd1, Q5DTS5); Glycerol-3-phosphate acyltransferase; 1-acyl-sn-glycerol-3-phosphate acyltransferase

Genes in the diagram
Gpam, Agpat1, Lpin1, Dgat1

Metabolites
Clupanodonoyl-CoA; Coenzyme A; DG(20:3(8Z,11Z,14Z)/22:5(7Z,10Z,13Z,16Z,19Z)/0:0); Dihomo-γ-Linolenoyl-CoA; Dihydroxyacetone phosphate; Eicosapentaenoyl-CoA; Glycerol 3-phosphate; Hydrogen Ion; LysoPA(20:3(8Z,11Z,14Z)/0:0); NAD; NADH; PA(20:3(8Z,11Z,14Z)/22:5(7Z,10Z,13Z,16Z,19Z)); Phosphate; TG(20:3(8Z,11Z,14Z)/22:5(7Z,10Z,13Z,16Z,19Z)/20:5(5Z,8Z,11Z,14Z,17Z)); Water